Lactobacillus salivarius strain KLA003 (Tjmoutinho/Lactobacillus): Methane metabolism
Organism: Ligilactobacillus salivarius
3 reactions and 5 genes.
The model file names no subsystems; reactions are grouped by the subsystem or pathway that their identifiers have in BiGG, VMH, KEGG or MetaCyc, so a group may be only a fragment of its pathway.

1. ATP:D-fructose-6-phosphate 1-phosphotransferase, EC 2.7.1.11
   ATP + D-fructose-6-phosphate ⇌ ADP + H+ + D-fructose-1,6-bisphosphate  (cytosol)
   Genes: 1624__SBML_DOTSSBML_DOT__peg_._754 or (1624__SBML_DOTSSBML_DOT__peg_._1325 or 1624__SBML_DOTSSBML_DOT__peg_._1920)

2. D-Fructose-1,6-bisphosphate 1-phosphohydrolase, EC 3.1.3.11
   H2O + D-fructose-1,6-bisphosphate → Phosphate + D-fructose-6-phosphate  (cytosol)
   Genes: 1624__SBML_DOTSSBML_DOT__peg_._1027

3. D-fructose-1,6-bisphosphate D-glyceraldehyde-3-phosphate-lyase (glycerone-phosphate-forming), EC 4.1.2.13
   D-fructose-1,6-bisphosphate ⇌ Glycerone-phosphate + Glyceraldehyde3-phosphate  (cytosol)
   Genes: 1624__SBML_DOTSSBML_DOT__peg_._772

Genes: 1624__SBML_DOTSSBML_DOT__peg_._754, 1624__SBML_DOTSSBML_DOT__peg_._1325, 1624__SBML_DOTSSBML_DOT__peg_._1920, 1624__SBML_DOTSSBML_DOT__peg_._1027, 1624__SBML_DOTSSBML_DOT__peg_._772